GCA_001077535.2 (dienerlab/2026_strain_course): 4-chlorocatechol degradation
Organism: an organism or community that the file does not name
3 reactions and 1 gene.

reaction | equation | compartment | EC | gene rule | PMID
3-oxoadipate:NAD+ oxidoreductase | H+ + NADH + Maleylacetate => NAD + 3-Oxoadipate | cytosol | 1.3.1.32 | CP011968_1_621 | -
3-oxoadipate:NADP+ oxidoreductase | H+ + NADPH + Maleylacetate => NADP + 3-Oxoadipate | cytosol | 1.3.1.32 | CP011968_1_621 | -
maleylacetate reductase | H+ + NADH + 5-Methylmaleylacetate => NAD + 2-Methyl-3-oxoadipate | cytosol | 1.3.1.32 | CP011968_1_621 | -